Lactobacillus rhamnosus strain Lrh42 (Tjmoutinho/Lactobacillus), a genome-scale metabolic model of Lacticaseibacillus rhamnosus: subsystems with one or two reactions
The model file names no subsystems; reactions are grouped by the subsystem or pathway that their identifiers have in BiGG, VMH, KEGG or MetaCyc, so a group may be only a fragment of its pathway.

1. trans-2-Methyl-5-isopropylhexa-2,5-dienal dehydrogenase, EC 1.2.1.-
   H2O + NAD + trans-2-Methyl-5-isopropylhexa-2,5-dienal <=> NADH + 2 H+ + trans-2-Methyl-5-isopropylhexa-2,5-dienoic acid  (cytosol)
   Genes: 47715_._172_._peg_._823
2. cis-2-Methyl-5-isopropylhexa-2,5-dienal dehydrogenase, EC 1.2.1.-
   H2O + NAD + cis-2-Methyl-5-isopropylhexa-2,5-dienal <=> NADH + 2 H+ + cis-2-Methyl-5-isopropylhexa-2,5-dienoic acid  (cytosol)
   Genes: 47715_._172_._peg_._823
Subsystem: Limonene and pinene degradation

1. S-ribosylhomocysteine lyase, EC 4.4.1.21
   S-Ribosylhomocysteine => Homocysteine + 4-5-dihydroxy-2-3-pentanedione  (cytosol)
   Genes: 47715_._172_._peg_._976
Subsystem: S-adenosyl-L-methionine cycle I

1. Guanosine aminohydrolase, EC 3.5.4.15
   H2O + H+ + Guanosine <=> NH3 + Xanthosine  (cytosol)
   Genes: 47715_._172_._peg_._2776
Subsystem: superpathway of purines degradation in plants

1. sn-glycerol 3-phosphate:ubiquinone-8 oxidoreductase, EC 1.1.5.3, 1.1.99.5
   Glycerol-3-phosphate + Ubiquinone-8 => Glycerone-phosphate + Ubiquinol-8  (cytosol)
   Genes: 47715_._172_._peg_._1509
2. anaerobic glycerol-3-phosphate dehydrogenase, EC 1.1.5.3, 1.1.99.5
   Glycerol-3-phosphate + 2-Demethylmenaquinone 8 => Glycerone-phosphate + 2-Demethylmenaquinol 8  (cytosol)
   Genes: 47715_._172_._peg_._1509
Subsystem: glycerol-3-phosphate to cytochrome bo oxidase electron transfer

1. D-arabinose-5-phosphate aldose-ketose-isomerase, EC 5.3.1.13
   D-Arabinose5-phosphate <=> D-Ribulose5-phosphate  (cytosol)
   Genes: 47715_._172_._peg_._396
Subsystem: superpathway of (Kdo)2-lipid A biosynthesis

1. diphosphate phosphohydrolase, EC 3.6.1.1
   H2O + PPi => 2 Phosphate + H+  (cytosol)
   Genes: 47715_._172_._peg_._2762
Subsystem: (aminomethyl)phosphonate degradation

1. N-Acetyl-beta-alanine amidohydrolase, EC 3.5.1.21
   H2O + N-Acetyl-beta-alanine <=> Acetate + beta-Alanine  (cytosol)
   Genes: 47715_._172_._peg_._1933 or 47715_._172_._peg_._2624
2. beta-alanyl-CoA ammonia-lyase (acryloyl-CoA-forming), EC 4.3.1.6
   beta-Alanyl-CoA <=> NH3 + Acrylyl-CoA  (cytosol)
   Genes: 47715_._172_._peg_._1398
Subsystem: beta-Alanine metabolism

1. CTP:ethanolamine-phosphate cytidylyltransferase, EC 2.7.7.14
   CTP + Ciliatine <=> PPi + H+ + CMPciliatine  (cytosol)
   Genes: 47715_._172_._peg_._1106
Subsystem: Phosphonate and phosphinate metabolism

1. 2-deoxy-D-gluconate 3-dehydrogenase, EC 1.1.1.125
   NAD + 2-Deoxy-D-gluconate <=> NADH + H+ + 3-Dehydro-2-deoxy-D-gluconate  (cytosol)
   Genes: 47715_._172_._peg_._397
Subsystem: 2-deoxy-D-glucose 6-phosphate degradation

1. N-(D-1-carboxyethyl)-beta-alanine:NAD+ oxidoreductase (beta-alanine-forming), EC 1.5.1.26
   H2O + NAD + beta-Alanopine <=> NADH + Pyruvate + H+ + beta-Alanine  (cytosol)
   Genes: 47715_._172_._peg_._769
Subsystem: pyruvate fermentation to opines

1. Acetyl-CoA:acetyl-CoA C-acetyltransferase, EC 2.3.1.9
   2 Acetyl-CoA <=> CoA + Acetoacetyl-CoA  (cytosol)
   Genes: 47715_._172_._peg_._1910 or 47715_._172_._peg_._1910
2. primary_alcohol:NAD+ oxidoreductase, EC 1.1.1.1, 1.1.1.71
   NAD + 1-Alcohol <=> NADH + H+ + RCHO  (cytosol)
   Genes: 47715_._172_._peg_._380 or 47715_._172_._peg_._984
Subsystem: Fatty Acid Degradation

1. rxn07312, EC 2.1.1.41
   S-Adenosyl-L-methionine + Cycloartenol <=> S-Adenosyl-homocysteine + H+ + 24-Methylenecycloartanol  (cytosol)
   Genes: 47715_._172_._peg_._770
2. S-Adenosyl-L-methionine:zymosterol C-methyltransferase, EC 2.1.1.41
   S-Adenosyl-L-methionine + Zymosterol <=> S-Adenosyl-homocysteine + H+ + Fecosterol  (cytosol)
   Genes: 47715_._172_._peg_._770
Subsystem: Steroid biosynthesis

1. sucrose:sucrose 1'-beta-D-fructosyltransferase, EC 2.4.1.99
   2 Sucrose <=> D-Glucose + 1F-beta-D-Fructosylsucrose  (cytosol)
   Genes: 47715_._172_._peg_._1931 or 47715_._172_._peg_._866
Subsystem: fructan biosynthesis

1. glycerol transport in/out via diffusion reversible
   Glycerol [cytosol] <=> Glycerol [extracellular]
   Genes: 47715_._172_._peg_._1374 or 47715_._172_._peg_._1510
Subsystem: glycerol degradation I

1. ATP:3'-dephospho-CoA 5-triphosphoribosyltransferase, EC 2.4.2.52, 2.7.8.25
   ATP + Dephospho-CoA <=> Adenine + 2'-(5''-triphosphoribosyl)-3'-dephospho-CoA  (cytosol)
   Genes: 47715_._172_._peg_._510
Subsystem: citrate lyase activation

1. rxn03762, EC 2.5.1.66
   L-Arginine + Glyceraldehyde3-phosphate <=> Phosphate + H+ + L-N2-(2-Carboxyethyl)arginine  (cytosol)
   Genes: 47715_._172_._peg_._2186
Subsystem: Clavulanic acid biosynthesis

1. Acylamide aminohydrolase, EC 3.5.1.4
   H2O + Benzamide => NH3 + Benzoate  (cytosol)
   Genes: 47715_._172_._peg_._2455
Subsystem: Aminobenzoate degradation

1. acetyl-CoA:acetoacetyl-CoA C-acetyltransferase (thioester-hydrolysing, carboxymethyl-forming), EC 2.3.3.10, 4.1.3.5
   H2O + Acetyl-CoA + Acetoacetyl-CoA => CoA + H+ + HMG-CoA  (cytosol)
   Genes: 47715_._172_._peg_._1908
Subsystem: Synthesis and degradation of ketone bodies

1. Glutathione: 15-HPETE oxidoreductase, EC 1.11.1.9
   2 GSH + 15(S)-HPETE <=> H2O + Oxidized glutathione + 15(S)-HETE  (cytosol)
   Genes: 47715_._172_._peg_._2318
2. Glutathione: 5-HPETE oxidoreductase, EC 1.11.1.9
   2 GSH + 5(S)-HPETE <=> H2O + Oxidized glutathione + 5-HETE  (cytosol)
   Genes: 47715_._172_._peg_._2318
Subsystem: Arachidonic acid metabolism

1. rxn07261, EC 2.7.8.1
   CMP + 2 H+ + Plasmenylethanolamine <=> CDPethanolamine + 1-Alkenyl-2-acylglycerol  (cytosol)
   Genes: 47715_._172_._peg_._2556
2. CDPethanolamine:1-alkyl-2-acylglycerol ethanolaminephosphotransferase, EC 2.7.8.1
   CDPethanolamine + 1-Alkyl-2-acylglycerol <=> CMP + 2 H+ + 1-Alkyl-2-acylglycerophosphoethanolamine  (cytosol)
   Genes: 47715_._172_._peg_._2556
Subsystem: Ether lipid metabolism

1. ATP:lipoate adenylyltransferase, EC 2.7.7.63
   ATP + Lipoate <=> PPi + Lipoyl-AMP  (cytosol)
   Genes: 47715_._172_._peg_._2631
Subsystem: Lipoic acid metabolism

1. UDP galactose:undecaprenyl-phosphate galactose phosphotransferase, EC 2.7.8.6
   UDP-galactose + Undecaprenylphosphate <=> UMP + alpha-D-Galactosyl-diphosphoundecaprenol  (cytosol)
   Genes: 47715_._172_._peg_._1819 or 47715_._172_._peg_._1855
Subsystem: succinoglycan biosynthesis

1. selenophosphate:L-seryl-tRNASec selenium transferase, EC 2.9.1.1
   H+ + Selenophosphate + L-Seryl-tRNA(Sec) <=> Phosphate + L-Selenocysteinyl-tRNA(Sec)  (cytosol)
   Genes: 47715_._172_._peg_._1112 or 47715_._172_._peg_._253
Subsystem: Selenocompound metabolism

1. rxn03921, EC 1.2.1.-
   H2O + NAD + 1-Hydroxy-2-naphthaldehyde <=> NADH + 2 H+ + 1-Hydroxy-2-naphthoate  (cytosol)
   Genes: 47715_._172_._peg_._823
2. 2-formylbenzoate:NAD+ oxidoreductase, EC 1.2.1.78
   H2O + NAD + o-Formylbenzoic acid <=> NADH + 2 H+ + Phthalate  (cytosol)
   Genes: 47715_._172_._peg_._823
Subsystem: Polycyclic aromatic hydrocarbon degradation

1. 6-Amino-2-oxohexanoate cyclation
   2-Oxo-6-aminocaproate => H2O + H+ + delta1-Piperideine-2-carboxylate  (cytosol)
2. N2-(D-1-carboxylethyl)-L-lysine:NADP+ oxidoreductase (L-lysine-forming), EC 1.5.1.16
   H2O + NADP + Lysopine <=> NADPH + Pyruvate + L-Lysine + H+  (cytosol)
   Genes: 47715_._172_._peg_._1934
Subsystem: Lysine degradation

1. S-Adenosyl-L-methionine:5,7,4'-trihydroxyflavone 4'-O-methyltransferase, EC 2.1.1.75
   S-Adenosyl-L-methionine + Apigenin <=> S-Adenosyl-homocysteine + H+ + Acacetin  (cytosol)
   Genes: 47715_._172_._peg_._1750
Subsystem: Flavone and flavonol biosynthesis

1. Farnesyl diphosphate:Isopentenyl diphosphate farnesyl cistransferase, EC 2.5.1.-
   Isopentenyldiphosphate + Farnesyldiphosphate => PPi + H+ + trans,trans,cis-Geranylgeranyl diphosphate  (cytosol)
   Genes: 47715_._172_._peg_._997
Subsystem: rubber biosynthesis

1. nitrite:NADP+ oxidoreductase, EC 1.7.1.2, 1.7.1.3
   H2O + NADP + Nitrite <=> NADPH + H+ + Nitrate  (cytosol)
   Genes: 47715_._172_._peg_._2301
Subsystem: Nitrogen metabolism

1. dimethylallyl-diphosphate:leachianone-G 2''-dimethylallyltransferase, EC 2.5.1.71
   DMAPP + Leachianone G <=> PPi + H+ + Sophoraflavanone G  (cytosol)
   Genes: 47715_._172_._peg_._1076
Subsystem: sophoraflavanone G biosynthesis

1. Phosphoenolpyruvate:glycerone phosphotransferase, EC 2.7.1.121
   Phosphoenolpyruvate + Glycerone <=> Pyruvate + Glycerone-phosphate  (cytosol)
   Genes: 47715_._172_._peg_._2346 or 47715_._172_._peg_._2346 or 47715_._172_._peg_._2347 or 47715_._172_._peg_._2348
Subsystem: glycerol degradation V

1. rxn11040, EC 1.1.1.343, 1.1.1.44
   NAD + 6-Phospho-D-gluconate <=> NADH + CO2 + D-Ribulose5-phosphate  (cytosol)
   Genes: 47715_._172_._peg_._1100 or 47715_._172_._peg_._1270
Subsystem: heterolactic fermentation

1. F(1)-ATPase, EC 3.6.3.14, 7.1.2.2
   ADP [cytosol] + Phosphate [cytosol] + 4 H+ [extracellular] <=> H2O [cytosol] + ATP [cytosol] + 3 H+ [cytosol]
   Genes: 47715_._172_._peg_._515 and 47715_._172_._peg_._516 and 47715_._172_._peg_._517 and 47715_._172_._peg_._519 and 47715_._172_._peg_._520
Subsystem: ATP biosynthesis

1. alanine racemase, EC 5.1.1.1
   L-Alanine <=> D-Alanine  (cytosol)
   Genes: 47715_._172_._peg_._2195 or 47715_._172_._peg_._1286
2. D-AlanineD-Alanine ligase (ADP-forming), EC 6.3.2.4
   ATP + 2 D-Alanine => ADP + Phosphate + H+ + Ala-Ala  (cytosol)
Subsystem: D-Alanine metabolism

1. CTP:3-deoxy-D-manno-octulosonate cytidylyltransferase, EC 2.7.7.38
   CTP + KDO => PPi + H+ + CMP-KDO  (cytosol)
   Genes: 47715_._172_._peg_._996
Subsystem: Lipopolysaccharide biosynthesis

1. D-lactate dehydrogenase, EC 1.1.-.-, 1.1.2.4, 1.1.5.-
   D-Lactate + Ubiquinone-8 => Pyruvate + Ubiquinol-8  (cytosol)
   Genes: 47715_._172_._peg_._1690 or 47715_._172_._peg_._559
Subsystem: superpathway of methylglyoxal degradation

1. dihydronicotinamide adenine dinucleotide-coenzyme Q reductase, EC 1.6.5.2, 1.6.5.3, 1.6.5.9
   NADH + H+ + Ubiquinone-8 => NAD + Ubiquinol-8  (cytosol)
   Genes: 47715_._172_._peg_._2183
Subsystem: aerobic respiration I (cytochrome c)

1. 2'-hydroxybiphenyl-2-sulfinate sulfohydrolase, EC 3.13.1.3
   H2O + 2'-Hydroxybiphenyl-2-sulfinate <=> Sulfite + 2-Biphenylol  (cytosol)
   Genes: 47715_._172_._peg_._383 or 47715_._172_._peg_._685 or 47715_._172_._peg_._686
Subsystem: dibenzothiophene desulfurization

1. 3-Ketolactose galactohydrolase, EC 3.2.1.23
   H2O + 3-Ketolactose <=> beta-D-Glucose + 3-Keto-beta-D-galactose  (cytosol)
   Genes: 47715_._172_._peg_._2625
Subsystem: lactose degradation II

1. violaxanthin-neoxanthin isomerase (epoxide-opening), EC 5.3.99.9
   Violaxanthin <=> Neoxanthin  (cytosol)
   Genes: 47715_._172_._peg_._1713 or 47715_._172_._peg_._2044
2. violaxanthin-neoxanthin isomerase (epoxide-opening), EC 5.3.99.9
   9'-cis-Neoxanthin <=> 9-cis-Violaxanthin  (cytosol)
   Genes: 47715_._172_._peg_._1713 or 47715_._172_._peg_._2044
Subsystem: Carotenoid biosynthesis

1. (Z)-phenylacetaldehyde-oxime hydro-lyase, EC 4.99.1.7
   (Z)-Phenylacetaldehyde oxime <=> H2O + Benzyl cyanide  (cytosol)
   Genes: 47715_._172_._peg_._2195
Subsystem: Cyanoamino acid metabolism

1. geranylgeranyl-diphosphate:isopentenyl-diphosphate transtransferase, EC 2.5.1.81
   Isopentenyldiphosphate + Geranylgeranyl diphosphate => PPi + H+ + pendp  (cytosol)
   Genes: (47715_._172_._peg_._1678 or 47715_._172_._peg_._2086) or 47715_._172_._peg_._2087
Subsystem: ophiobolin F biosynthesis

1. Trichloroethanol:NAD+ oxidoreductase, EC 1.1.1.1
   NADH + H+ + Chloral hydrate <=> H2O + NAD + Trichloroethanol  (cytosol)
   Genes: 47715_._172_._peg_._380 or 47715_._172_._peg_._984
Subsystem: Metabolism of xenobiotics by cytochrome P450

1. CMP-N-acetylneuraminate:alpha-N-acetylneuraminyl-2,3-beta-D-galactoside alpha-2,8-N-acetylneuraminyltransferase, EC 2.4.99.8
   CMP-N-acetylneuraminate + GM3 <=> CMP + H+ + GD3  (cytosol)
   Genes: 47715_._172_._peg_._1054
2. D-Galactosyl-N-acetyl-D-galactosaminyl-(N-acetylneuraminyl)-D- galactosyl-D-glucosylceramide galactohydrolase, EC 3.2.1.23
   H2O + GM1 <=> Galactose + GM2  (cytosol)
   Genes: 47715_._172_._peg_._2625
Subsystem: Glycosphingolipid biosynthesis - ganglio series

1. 4-Carboxymuconolactone carboxy-lyase, EC 4.1.1.44
   H+ + 4-Carboxymuconolactone => CO2 + 3-oxoadipate-enol-lactone  (cytosol)
   Genes: 47715_._172_._peg_._1242 or 47715_._172_._peg_._1243
2. 4-hydroxybenzoate,NADPH:oxygen oxidoreductase (1-hydroxylating, decarboxylating), EC 1.14.13.64
   H2O + NADP + CO2 + Quinol => NADPH + O2 + 2 H+ + 4-Hydroxybenzoate  (cytosol)
Subsystem: Benzoate degradation

1. acyl-coenzyme A ligase, EC 6.2.1.3
   ATP + CoA + ocdca => PPi + AMP + H+ + strcoa  (cytosol)
   Genes: 47715_._172_._peg_._111
2. acyl-coenzyme A ligase, EC 6.2.1.3
   ATP + CoA + Myristic acid => PPi + AMP + H+ + Myristoyl-CoA  (cytosol)
   Genes: 47715_._172_._peg_._111
Subsystem: long-chain fatty acid activation

1. rxn02604, EC 3.2.1.119
   Mandelonitrile + Vicianose <=> H2O + (R)-Vicianin  (cytosol)
   Genes: 47715_._172_._peg_._2938 or 47715_._172_._peg_._649 or 47715_._172_._peg_._670
Subsystem: vicianin bioactivation

1. rxn04658, EC 1.2.1.-
   NADPH + H+ + N2-Acetyl-L-aminoadipyl-delta-phosphate => NADP + Phosphate + N2-Acetyl-L-aminoadipate semialdehyde  (cytosol)
   Genes: 47715_._172_._peg_._823
Subsystem: L-lysine biosynthesis V

1. 2-Oxoglutarate dehydrogenase complex, EC 1.2.1.M9, 1.2.4.2, 1.8.1.4
   NAD + CoA + 2-Oxoglutarate <=> NADH + CO2 + Succinyl-CoA  (cytosol)
   Genes: 47715_._172_._peg_._1610
Subsystem: superpathway of cytosolic glycolysis (plants), pyruvate dehydrogenase and TCA cycle

1. 5-fluorouridine monophosphate:diphosphate phospho-alpha-D-ribosyl-transferase, EC 2.4.2.10
   PRPP + 5-FU <=> PPi + 5-Fluorouridine monophosphate  (cytosol)
   Genes: 47715_._172_._peg_._1182
2. 5'-deoxy-5-fluorocytidine aminohydrolase, EC 3.5.4.5
   H2O + H+ + 5'-Deoxy-5-fluorocytidine <=> NH3 + Doxifluridine  (cytosol)
   Genes: 47715_._172_._peg_._1057
Subsystem: Drug metabolism - other enzymes

1. AMID5, EC 3.5.1.4
   H2O + Acrylamide => NH3 + Acrylate  (cytosol)
   Genes: 47715_._172_._peg_._2455
Subsystem: Styrene degradation

1. methyloxaloacetate carboxy-lyase (2-oxobutanoate-forming), EC 4.1.1.3
   CO2 + 2-Oxobutyrate <=> H+ + Methyloxaloacetate  (cytosol)
   Genes: 47715_._172_._peg_._2241
Subsystem: C5-Branched dibasic acid metabolism

1. 4-Hydroxyphenylpyruvate:oxygen oxidoreductase (decarboxylating), EC 1.2.3.13
   O2 + 2 p-hydroxyphenylpyruvate <=> 2 CO2 + 2 4-Hydroxyphenylacetate  (cytosol)
   Genes: 47715_._172_._peg_._1706 or 47715_._172_._peg_._1906
2. 3,4-Dihydroxyphenylethyleneglycol:NAD+ oxidoreductase, EC 1.1.1.1
   NAD + 3,4-Dihydroxyphenylethyleneglycol <=> NADH + H+ + 3,4-Dihydroxymandelaldehyde  (cytosol)
   Genes: 47715_._172_._peg_._380 or 47715_._172_._peg_._984
Subsystem: Tyrosine metabolism

1. ATP:Sedoheptulose 7-phosphate 1-phosphotransferase, EC 2.7.1.11
   ATP + Sedoheptulose7-phosphate <=> ADP + H+ + Sedoheptulose 1,7-bisphosphate  (cytosol)
   Genes: 47715_._172_._peg_._1204 or 47715_._172_._peg_._1234
Subsystem: sedoheptulose bisphosphate bypass

1. D-glucose-6-phosphate:NADP+ 1-oxidoreductase, EC 1.1.1.363, 1.1.1.49
   NADP + D-glucose-6-phosphate <=> NADPH + H+ + 6-phospho-D-glucono-1-5-lactone  (cytosol)
   Genes: 47715_._172_._peg_._986
Subsystem: pentose phosphate pathway (oxidative branch) I

1. S-adenosyl-L-methionine:S-adenosyl-L-methionine 3-amino-3-carboxypropyltransferase, EC 2.5.1.43
   3 S-Adenosyl-L-methionine <=> 4 H+ + 3 5-Methylthioadenosine + Nicotianamine  (cytosol)
   Genes: 47715_._172_._peg_._1577
Subsystem: 2'-deoxymugineic acid phytosiderophore biosynthesis

1. D-Arabinonate hydro-lyase, EC 4.2.1.5
   D-Arabinonate <=> H2O + 2-Dehydro-3-deoxy-D-xylonate  (cytosol)
   Genes: 47715_._172_._peg_._2343
Subsystem: superpathway of pentose and pentitol degradation

1. 1,4-dihydroxy-2-naphthoate octaprenyltransferase, EC 2.5.1.74
   1-4-Dihydroxy-2-naphthoate + Farnesylfarnesylgeraniol => CO2 + PPi + 2-Demethylmenaquinol 8  (cytosol)
2. S-adenosylmethione:2-demthylmenaquinole methyltransferase (menaquinone 8), EC 2.1.1.163
   S-Adenosyl-L-methionine + 2-Demethylmenaquinol 8 => S-Adenosyl-homocysteine + H+ + Menaquinol 8  (cytosol)
Subsystem: superpathway of chorismate metabolism

1. UDP-N-acetyl-D-glucosamine:undecaprenyl-phosphate N-acetyl-D-glucosamine phosphotransferase, EC 2.7.8.33
   UDP-N-acetylglucosamine + Undecaprenylphosphate => UMP + Undecaprenyl diphospho N-acetyl-glucosamine  (cytosol)
Subsystem: enterobacterial common antigen biosynthesis

1. (S)-3-methyl-2-oxopentanoate:NAD+ 2-oxidoreductase (CoA-methylbutanoylating), EC 1.2.1.-, 1.2.1.25
   NAD + CoA + 3MOP => NADH + CO2 + 2-Methylbutyryl-CoA  (cytosol)
Subsystem: L-isoleucine degradation I

1. S-adenosyl-L-methionine:N,N-dimethylglycine N-methyltransferase, EC 2.1.1.-, 2.1.1.157, 2.1.1.161
   S-Adenosyl-homocysteine + H+ + BET => S-Adenosyl-L-methionine + Dimethylglycine  (cytosol)
2. S-adenosyl-L-methionine:sarcosine N-methyltransferase, EC 2.1.1.-, 2.1.1.156, 2.1.1.157
   S-Adenosyl-homocysteine + H+ + Dimethylglycine => S-Adenosyl-L-methionine + Sarcosine  (cytosol)
Subsystem: glycine betaine biosynthesis IV (from glycine)

1. 4-methyl-2-oxopentanoate:NAD+ oxidoreductase (CoA-mehtylpropanoylating), EC 1.2.1.25
   NAD + CoA + 4MOP => NADH + CO2 + Isovaleryl-CoA  (cytosol)
Subsystem: L-leucine degradation I

1. UDP-N-acetyl-D-mannosamine:N-acetyl-beta-D-glucosaminyldiphosphoundecaprenol beta-1,4-N-acetylmannosaminyltransferase, EC 2.4.1.187
   UDP-N-acetyl-D-mannosamine + Undecaprenyl diphospho N-acetyl-glucosamine => UDP + N-Acetyl-beta-D-mannosaminyl-1,4-N-acetyl-D- glucosaminyldiphosphoundecaprenol  (cytosol)
Subsystem: poly(ribitol phosphate) wall teichoic acid biosynthesis I (B. subtilis)